Organism: Bacteroides cellulosilyticus
Category: Metabolite Pathway / Metabolic
Propagated by homology from SMP0653491

Description:
The metabolism of 1-Acyl-sn-glycero-3-phosphoethanolamine compounds represents a tightly coordinated sequence of biosynthetic and degradative processes that connect lipid metabolism with central carbon pathways such as glycolysis. The pathway typically begins with the formation of glycerol 3-phosphate, generated through the NADPH-dependent reduction of dihydroxyacetone phosphate (DHAP) by glycerol-3-phosphate dehydrogenase, linking the lipid pathway to glycolytic intermediates. This glycerol 3-phosphate then serves as a foundational scaffold for phospholipid biosynthesis. In the first acylation step, glycerol-3-phosphate acyltransferase transfers an acyl group from a corresponding acyl-CoA (such as lauroyl-, myristoyl-, or palmitoyl-CoA) to the sn-1 position, producing a lysophosphatidic acid (LysoPA) species. A second acyl chain, typically unsaturated, is added at the sn-2 position by 1-acylglycerol-3-phosphate O-acyltransferase, forming a fully acylated phosphatidic acid (PA). This PA is then activated by CDP-diglyceride synthetase using cytidine triphosphate (CTP) to yield CDP-diacylglycerol (CDP-DG), a key intermediate in the biosynthesis of phospholipids. Through the action of phosphatidylserine synthase, L-serine is incorporated to form phosphatidylserine (PS), which is subsequently decarboxylated by phosphatidylserine decarboxylase to produce phosphatidylethanolamine (PE). This PE can then undergo N-acylation of its ethanolamine headgroup, catalyzed by phospholipase A1, which transfers an additional acyl group (often saturated) from an acyl-CoA to form 1-Acyl-sn-glycero-3-phosphoethanolamine (N-acyl-PE). At this point, the N-acyl-PE molecule may function as a membrane-associated signaling or structural lipid. However, it can also be routed back into central metabolism. Glycerophosphoryl diester phosphodiesterase hydrolyzes the compound to yield 1-acyl-sn-glycerol 3-phosphate, ethanolamine, and a proton. The liberated ethanolamine is further catabolized by ethanolamine ammonia-lyase, which converts it into acetaldehyde and ammonia. Acetaldehyde is then oxidized by acetaldehyde dehydrogenase in the presence of NAD⁺ and Coenzyme A to form acetyl-CoA, a core metabolic intermediate that feeds directly into the TCA cycle or glycolysis via the acetyl-CoA.

Pathway: 1-Acyl-sn-glycero-3-phosphoethanolamine (N-C18:0) metabolism (SMP0678877)